Pathway: Biosynthesis of amino acids - Paenibacillus marchantiae
KEGG pathway pmah01230
Organism: Paenibacillus marchantiae (Prokaryotes > Bacteria > Bacilli > Paenibacillus)
The steps and any description are KEGG's general ones. This genome's genes are matched to them by orthology.
Class: Pathway map

Valine/isoleucine biosynthesis, pyruvate => valine / 2-oxobutanoate => isoleucine (module M00019, complete in this genome)
Step 1: Pyruvate => (S)-2-Acetolactate. (S)-2-Acetolactate + CO2 <=> 2 Pyruvate (R00226, EC 2.2.1.6). Catalysed by acetolactate synthase I/II/III large subunit: ilvB (PTQ21_14100), PTQ21_14775; acetolactate synthase I/III small subunit: ilvN (PTQ21_14105).
Step 2: (S)-2-Acetolactate <=> 3-Hydroxy-3-methyl-2-oxobutanoic acid (R05071, EC 1.1.1.86). Catalysed by ketol-acid reductoisomerase: ilvC (PTQ21_14110).
Step 3: 3-Hydroxy-3-methyl-2-oxobutanoic acid => (R)-2,3-Dihydroxy-3-methylbutanoate. (R)-2,3-Dihydroxy-3-methylbutanoate + NADP+ <=> 3-Hydroxy-3-methyl-2-oxobutanoic acid + NADPH + H+ (R04440, EC 1.1.1.86). Catalysed by ketol-acid reductoisomerase: ilvC.
- Alternative to steps 2-3: (S)-2-Acetolactate => (R)-2,3-Dihydroxy-3-methylbutanoate. (R)-2,3-Dihydroxy-3-methylbutanoate + NADP+ <=> (S)-2-Acetolactate + NADPH + H+ (R04439, EC 1.1.1.86). Catalysed by ketol-acid reductoisomerase: ilvC.
Step 4: (R)-2,3-Dihydroxy-3-methylbutanoate => 3-Methyl-2-oxobutanoic acid. (R)-2,3-Dihydroxy-3-methylbutanoate <=> 3-Methyl-2-oxobutanoic acid + H2O (R04441, EC 4.2.1.9). Catalysed by dihydroxy-acid dehydratase: ilvD (PTQ21_29920).
Step 5: 3-Methyl-2-oxobutanoic acid <=> L-Valine. L-Valine + 2-Oxoglutarate <=> 3-Methyl-2-oxobutanoic acid + L-Glutamate (R01214, EC 2.6.1.42). Catalysed by branched-chain amino acid aminotransferase: PTQ21_22705, ilvE (PTQ21_30260).
Step 6: New starting compound: 2-Oxobutanoate => (S)-2-Aceto-2-hydroxybutanoate. Pyruvate + 2-Oxobutanoate <=> (S)-2-Aceto-2-hydroxybutanoate + CO2 (R08648, EC 2.2.1.6). Catalysed by acetolactate synthase I/II/III large subunit: ilvB, PTQ21_14775; acetolactate synthase I/III small subunit: ilvN.
Step 7: (S)-2-Aceto-2-hydroxybutanoate <=> (R)-3-Hydroxy-3-methyl-2-oxopentanoate (R05069, EC 1.1.1.86). Catalysed by ketol-acid reductoisomerase: ilvC.
Step 8: (R)-3-Hydroxy-3-methyl-2-oxopentanoate => (R)-2,3-Dihydroxy-3-methylpentanoate. (R)-2,3-Dihydroxy-3-methylpentanoate + NADP+ <=> (R)-3-Hydroxy-3-methyl-2-oxopentanoate + NADPH + H+ (R05068, EC 1.1.1.86). Catalysed by ketol-acid reductoisomerase: ilvC.
Step 9: (R)-2,3-Dihydroxy-3-methylpentanoate => (S)-3-Methyl-2-oxopentanoic acid. (R)-2,3-Dihydroxy-3-methylpentanoate <=> (S)-3-Methyl-2-oxopentanoic acid + H2O (R05070, EC 4.2.1.9). Catalysed by dihydroxy-acid dehydratase: ilvD.
Step 10: (S)-3-Methyl-2-oxopentanoic acid <=> L-Isoleucine. L-Isoleucine + 2-Oxoglutarate <=> (S)-3-Methyl-2-oxopentanoic acid + L-Glutamate (R02199, EC 2.6.1.42). Catalysed by branched-chain amino acid aminotransferase: PTQ21_22705, ilvE.

Methionine biosynthesis, aspartate => homoserine => methionine (module M00017, complete in this genome)
Step 1: L-Aspartate => 4-Phospho-L-aspartate. ATP + L-Aspartate <=> ADP + 4-Phospho-L-aspartate (R00480, EC 2.7.2.4). Catalysed by aspartate kinase: dapG (PTQ21_16775), PTQ21_26115.
Step 2: 4-Phospho-L-aspartate => L-Aspartate 4-semialdehyde. L-Aspartate 4-semialdehyde + Orthophosphate + NADP+ <=> 4-Phospho-L-aspartate + NADPH + H+ (R02291, EC 1.2.1.11). Catalysed by aspartate-semialdehyde dehydrogenase: asd (PTQ21_18965).
Step 3: L-Aspartate 4-semialdehyde => L-Homoserine. L-Homoserine + NAD+ <=> L-Aspartate 4-semialdehyde + NADH + H+ (R01773, EC 1.1.1.3). Catalysed by homoserine dehydrogenase: PTQ21_30280. Alternatively: L-Homoserine + NADP+ <=> L-Aspartate 4-semialdehyde + NADPH + H+ (R01775, EC 1.1.1.3). Catalysed by homoserine dehydrogenase: PTQ21_30280.
Step 4: L-Homoserine => O-Succinyl-L-homoserine. Succinyl-CoA + L-Homoserine <=> CoA + O-Succinyl-L-homoserine (R01777, EC 2.3.1.46). Catalysed by homoserine O-acetyltransferase/O-succinyltransferase: PTQ21_21960, PTQ21_22795; homoserine O-succinyltransferase/O-acetyltransferase: metA (PTQ21_14320).
Step 5: O-Succinyl-L-homoserine => L-Cystathionine. O-Succinyl-L-homoserine + L-Cysteine <=> L-Cystathionine + Succinate (R03260, EC 2.5.1.48). Catalysed by cystathionine gamma-synthase: PTQ21_14325.
Step 6: From the product of step 3: L-Homoserine => O-Phospho-L-homoserine. ATP + L-Homoserine <=> ADP + O-Phospho-L-homoserine (R01771, EC 2.7.1.39). Catalysed by homoserine kinase: thrB (PTQ21_30270).
Step 7: O-Phospho-L-homoserine => L-Cystathionine. Reaction R13363. No gene is listed for this step.
Step 8: L-Cystathionine => L-Homocysteine. L-Cystathionine + H2O <=> L-Homocysteine + Ammonia + Pyruvate (R01286, EC 4.4.1.13). Catalysed by cysteine-S-conjugate beta-lyase: PTQ21_14330; cysteine-S-conjugate beta-lyase: PTQ21_10710, PTQ21_27000.
Step 9: L-Homocysteine => L-Methionine. 5-Methyltetrahydrofolate + L-Homocysteine <=> Tetrahydrofolate + L-Methionine (R00946, EC 2.1.1.13). Catalysed by 5-methyltetrahydrofolate--homocysteine methyltransferase: metH (PTQ21_24310); methionine synthase / methylenetetrahydrofolate reductase (NADH): PTQ21_26610. Alternatively: 5-Methyltetrahydropteroyltri-L-glutamate + L-Homocysteine <=> Tetrahydropteroyltri-L-glutamate + L-Methionine (R04405, EC 2.1.1.14). Catalysed by 5-methyltetrahydropteroyltriglutamate--homocysteine methyltransferase: metE (PTQ21_03045), metE (PTQ21_20240).

Lysine biosynthesis, DAP aminotransferase pathway, aspartate => lysine (module M00527, complete in this genome)
Step 1: L-Aspartate => 4-Phospho-L-aspartate. Reaction R00480 (dapG, PTQ21_26115), as in step 1 of module M00017.
Step 2: 4-Phospho-L-aspartate => L-Aspartate 4-semialdehyde. Reaction R02291 (asd), as in step 2 of module M00017.
Step 3: L-Aspartate 4-semialdehyde => (2S,4S)-4-Hydroxy-2,3,4,5-tetrahydrodipicolinate. L-Aspartate 4-semialdehyde + Pyruvate <=> (2S,4S)-4-Hydroxy-2,3,4,5-tetrahydrodipicolinate + H2O (R10147, EC 4.3.3.7). Catalysed by 4-hydroxy-tetrahydrodipicolinate synthase: dapA (PTQ21_16780), dapA (PTQ21_23520).
Step 4: (2S,4S)-4-Hydroxy-2,3,4,5-tetrahydrodipicolinate => 2,3,4,5-Tetrahydrodipicolinate. 2,3,4,5-Tetrahydrodipicolinate + NAD+ + H2O <=> (2S,4S)-4-Hydroxy-2,3,4,5-tetrahydrodipicolinate + NADH + H+ (R04198, EC 1.17.1.8). Catalysed by 4-hydroxy-tetrahydrodipicolinate reductase: dapB (PTQ21_25370). Alternatively: 2,3,4,5-Tetrahydrodipicolinate + NADP+ + H2O <=> (2S,4S)-4-Hydroxy-2,3,4,5-tetrahydrodipicolinate + NADPH + H+ (R04199, EC 1.17.1.8). Catalysed by 4-hydroxy-tetrahydrodipicolinate reductase: dapB.
Step 5: 2,3,4,5-Tetrahydrodipicolinate => LL-2,6-Diaminoheptanedioate. LL-2,6-Diaminoheptanedioate + 2-Oxoglutarate <=> 2,3,4,5-Tetrahydrodipicolinate + L-Glutamate + H2O (R07613, EC 2.6.1.83). Catalysed by LL-diaminopimelate aminotransferase: PTQ21_27245, PTQ21_28490.
Step 6: LL-2,6-Diaminoheptanedioate <=> meso-2,6-Diaminoheptanedioate (R02735, EC 5.1.1.7). Catalysed by diaminopimelate epimerase: dapF (PTQ21_26615).
Step 7: meso-2,6-Diaminoheptanedioate => L-Lysine. meso-2,6-Diaminoheptanedioate <=> L-Lysine + CO2 (R00451, EC 4.1.1.20). Catalysed by diaminopimelate decarboxylase: lysA (PTQ21_25800).

Histidine biosynthesis, PRPP => histidine (module M00026, complete in this genome)
Step 1: 5-Phospho-alpha-D-ribose 1-diphosphate => 1-(5-Phospho-D-ribosyl)-ATP. 1-(5-Phospho-D-ribosyl)-ATP + Diphosphate <=> ATP + 5-Phospho-alpha-D-ribose 1-diphosphate (R01071, EC 2.4.2.17). Catalysed by ATP phosphoribosyltransferase: hisG (PTQ21_05940); ATP phosphoribosyltransferase regulatory subunit: PTQ21_05935.
Step 2: 1-(5-Phospho-D-ribosyl)-ATP => Phosphoribosyl-AMP. 1-(5-Phospho-D-ribosyl)-ATP + H2O <=> Phosphoribosyl-AMP + Diphosphate (R04035, EC 3.6.1.31). Catalysed by phosphoribosyl-AMP cyclohydrolase / phosphoribosyl-ATP pyrophosphohydrolase: hisIE (PTQ21_05970).
Step 3: Phosphoribosyl-AMP => 5-(5-Phospho-D-ribosylaminoformimino)-1-(5-phosphoribosyl)-imidazole-4-carboxamide. Phosphoribosyl-AMP + H2O <=> 5-(5-Phospho-D-ribosylaminoformimino)-1-(5-phosphoribosyl)-imidazole-4-carboxamide (R04037, EC 3.5.4.19). Catalysed by phosphoribosyl-AMP cyclohydrolase / phosphoribosyl-ATP pyrophosphohydrolase: hisIE.
Step 4: 5-(5-Phospho-D-ribosylaminoformimino)-1-(5-phosphoribosyl)-imidazole-4-carboxamide <=> N-(5'-Phospho-D-1'-ribulosylformimino)-5-amino-1-(5''-phospho-D-ribosyl)-4-imidazolecarboxamide (R04640, EC 5.3.1.16). Catalysed by phosphoribosylformimino-5-aminoimidazole carboxamide ribotide isomerase: hisA (PTQ21_05960).
Step 5: N-(5'-Phospho-D-1'-ribulosylformimino)-5-amino-1-(5''-phospho-D-ribosyl)-4-imidazolecarboxamide => D-erythro-1-(Imidazol-4-yl)glycerol 3-phosphate. N-(5'-Phospho-D-1'-ribulosylformimino)-5-amino-1-(5''-phospho-D-ribosyl)-4-imidazolecarboxamide + L-Glutamine <=> D-erythro-1-(Imidazol-4-yl)glycerol 3-phosphate + 1-(5'-Phosphoribosyl)-5-amino-4-imidazolecarboxamide + L-Glutamate (R04558, EC 4.3.2.10). Catalysed by imidazole glycerol-phosphate synthase subunit HisF: hisF (PTQ21_05965); imidazole glycerol-phosphate synthase subunit HisH: hisH (PTQ21_05955).
Step 6: D-erythro-1-(Imidazol-4-yl)glycerol 3-phosphate => 3-(Imidazol-4-yl)-2-oxopropyl phosphate. D-erythro-1-(Imidazol-4-yl)glycerol 3-phosphate <=> 3-(Imidazol-4-yl)-2-oxopropyl phosphate + H2O (R03457, EC 4.2.1.19). Catalysed by imidazoleglycerol-phosphate dehydratase: hisB (PTQ21_05950).
Step 7: 3-(Imidazol-4-yl)-2-oxopropyl phosphate => L-Histidinol phosphate. L-Histidinol phosphate + 2-Oxoglutarate <=> 3-(Imidazol-4-yl)-2-oxopropyl phosphate + L-Glutamate (R03243, EC 2.6.1.9). Catalysed by histidinol-phosphate aminotransferase: PTQ21_02205, hisC (PTQ21_09625), hisC (PTQ21_25455).
Step 8: L-Histidinol phosphate => L-Histidinol. L-Histidinol phosphate + H2O <=> L-Histidinol + Orthophosphate (R03013, EC 3.1.3.15). Catalysed by histidinol-phosphatase (PHP family): hisJ (PTQ21_05975), PTQ21_31065.
Step 9: L-Histidinol => L-Histidinal. L-Histidinol + NAD+ <=> L-Histidinal + NADH + H+ (R03012, EC 1.1.1.23). Catalysed by histidinol dehydrogenase: hisD (PTQ21_05945).
Step 10: L-Histidinal => L-Histidine. L-Histidinal + H2O + NAD+ <=> L-Histidine + NADH + H+ (R01163, EC 1.1.1.23). Catalysed by histidinol dehydrogenase: hisD.

Shikimate pathway, phosphoenolpyruvate + erythrose-4P => chorismate (module M00022, complete in this genome)
Step 1: Phosphoenolpyruvate + D-Erythrose 4-phosphate => 2-Dehydro-3-deoxy-D-arabino-heptonate 7-phosphate. Phosphoenolpyruvate + D-Erythrose 4-phosphate + H2O <=> 2-Dehydro-3-deoxy-D-arabino-heptonate 7-phosphate + Orthophosphate (R01826, EC 2.5.1.54). Catalysed by 3-deoxy-7-phosphoheptulonate synthase: aroF (PTQ21_14430); 3-deoxy-7-phosphoheptulonate synthase / chorismate mutase: PTQ21_18825.
Step 2: 2-Dehydro-3-deoxy-D-arabino-heptonate 7-phosphate => 3-Dehydroquinate. 2-Dehydro-3-deoxy-D-arabino-heptonate 7-phosphate <=> 3-Dehydroquinate + Orthophosphate (R03083, EC 4.2.3.4). Catalysed by 3-dehydroquinate synthase: aroB (PTQ21_25500).
Step 3: 3-Dehydroquinate => 3-Dehydroshikimate. 3-Dehydroquinate <=> 3-Dehydroshikimate + H2O (R03084, EC 4.2.1.10). Catalysed by 3-dehydroquinate dehydratase II: aroQ (PTQ21_26130).
Step 4: 3-Dehydroshikimate => Shikimate. Shikimate + NADP+ <=> 3-Dehydroshikimate + NADPH + H+ (R02413, EC 1.1.1.25). Catalysed by shikimate dehydrogenase: aroE (PTQ21_28135).
Step 5: Shikimate => Shikimate 3-phosphate. ATP + Shikimate <=> ADP + Shikimate 3-phosphate (R02412, EC 2.7.1.71). Catalysed by shikimate kinase: PTQ21_26790.
Step 6: Shikimate 3-phosphate => 5-O-(1-Carboxyvinyl)-3-phosphoshikimate. Phosphoenolpyruvate + Shikimate 3-phosphate <=> Orthophosphate + 5-O-(1-Carboxyvinyl)-3-phosphoshikimate (R03460, EC 2.5.1.19). Catalysed by 3-phosphoshikimate 1-carboxyvinyltransferase: aroA (PTQ21_26780).
Step 7: 5-O-(1-Carboxyvinyl)-3-phosphoshikimate => Chorismate. 5-O-(1-Carboxyvinyl)-3-phosphoshikimate <=> Chorismate + Orthophosphate (R01714, EC 4.2.3.5). Catalysed by chorismate synthase: aroC (PTQ21_25505).

Glycolysis, core module involving three-carbon compounds (module M00002, complete in this genome)
Step 1: Glycerone phosphate <=> D-Glyceraldehyde 3-phosphate. D-Glyceraldehyde 3-phosphate <=> Glycerone phosphate (R01015, EC 5.3.1.1). Catalysed by triosephosphate isomerase (TIM): tpiA (PTQ21_06105).
Step 2: D-Glyceraldehyde 3-phosphate <=> 3-Phospho-D-glyceroyl phosphate. D-Glyceraldehyde 3-phosphate + Orthophosphate + NAD+ <=> 3-Phospho-D-glyceroyl phosphate + NADH + H+ (R01061, EC 1.2.1.12). Catalysed by glyceraldehyde 3-phosphate dehydrogenase (phosphorylating): gap (PTQ21_06095), gap (PTQ21_21850).
Step 3: 3-Phospho-D-glyceroyl phosphate <=> 3-Phospho-D-glycerate. ATP + 3-Phospho-D-glycerate <=> ADP + 3-Phospho-D-glyceroyl phosphate (R01512, EC 2.7.2.3). Catalysed by phosphoglycerate kinase: PTQ21_06100.
Step 4: 3-Phospho-D-glycerate <=> 2-Phospho-D-glycerate. 2-Phospho-D-glycerate <=> 3-Phospho-D-glycerate (R01518, EC 5.4.2.11, 5.4.2.12). Catalysed by 2,3-bisphosphoglycerate-dependent phosphoglycerate mutase: gpmA (PTQ21_00965), PTQ21_13920, PTQ21_17245, PTQ21_17840; 2,3-bisphosphoglycerate-independent phosphoglycerate mutase: gpmI (PTQ21_06110); 2,3-bisphosphoglycerate-dependent phosphoglycerate mutase: PTQ21_07550, PTQ21_10360.
Step 5: 2-Phospho-D-glycerate <=> Phosphoenolpyruvate. 2-Phospho-D-glycerate <=> Phosphoenolpyruvate + H2O (R00658, EC 4.2.1.11). Catalysed by enolase 1/2/3: eno (PTQ21_06115).
Step 6: Phosphoenolpyruvate => Pyruvate. ATP + Pyruvate <=> ADP + Phosphoenolpyruvate (R00200, EC 2.7.1.40). Catalysed by pyruvate kinase: pyk (PTQ21_06765), pyk (PTQ21_14875).

Ornithine biosynthesis, glutamate => ornithine (module M00028, complete in this genome)
Step 1: L-Glutamate => N-Acetyl-L-glutamate. Acetyl-CoA + L-Glutamate <=> CoA + N-Acetyl-L-glutamate (R00259, EC 2.3.1.1). Catalysed by amino-acid N-acetyltransferase: PTQ21_27780; glutamate N-acetyltransferase / amino-acid N-acetyltransferase: argJ (PTQ21_02105).
Step 2: N-Acetyl-L-glutamate => N-Acetyl-L-glutamate 5-phosphate. ATP + N-Acetyl-L-glutamate <=> ADP + N-Acetyl-L-glutamate 5-phosphate (R02649, EC 2.7.2.8). Catalysed by acetylglutamate kinase: argB (PTQ21_02095).
Step 3: N-Acetyl-L-glutamate 5-phosphate => N-Acetyl-L-glutamate 5-semialdehyde. N-Acetyl-L-glutamate 5-semialdehyde + Orthophosphate + NADP+ <=> N-Acetyl-L-glutamate 5-phosphate + NADPH + H+ (R03443, EC 1.2.1.38). Catalysed by N-acetyl-gamma-glutamyl-phosphate reductase: argC (PTQ21_02110).
Step 4: N-Acetyl-L-glutamate 5-semialdehyde => N-Acetylornithine. N-Acetylornithine + 2-Oxoglutarate <=> N-Acetyl-L-glutamate 5-semialdehyde + L-Glutamate (R02283, EC 2.6.1.11). Catalysed by acetylornithine/N-succinyldiaminopimelate aminotransferase: PTQ21_02090.
Step 5: N-Acetylornithine => L-Ornithine. N-Acetylornithine + L-Glutamate <=> L-Ornithine + N-Acetyl-L-glutamate (R02282, EC 2.3.1.35). Catalysed by glutamate N-acetyltransferase / amino-acid N-acetyltransferase: argJ.

Pentose phosphate pathway, non-oxidative phase, fructose-6P => ribose-5P (module M00007, complete in this genome)
Step 1: D-Fructose 6-phosphate + D-Glyceraldehyde 3-phosphate <=> D-Erythrose 4-phosphate + D-Xylulose 5-phosphate (R01067, EC 2.2.1.1). Catalysed by transketolase: tkt (PTQ21_12465).
Step 2: D-Erythrose 4-phosphate + D-Fructose 6-phosphate <=> Sedoheptulose 7-phosphate + D-Glyceraldehyde 3-phosphate. Sedoheptulose 7-phosphate + D-Glyceraldehyde 3-phosphate <=> D-Erythrose 4-phosphate + D-Fructose 6-phosphate (R08575, EC 2.2.1.2). Catalysed by transaldolase: fsa (PTQ21_00165), fsa (PTQ21_24795).
Step 3: Sedoheptulose 7-phosphate + D-Glyceraldehyde 3-phosphate <=> D-Ribose 5-phosphate + D-Xylulose 5-phosphate (R01641, EC 2.2.1.1). Catalysed by transketolase: tkt.
Step 4: D-Xylulose 5-phosphate <=> D-Ribulose 5-phosphate. D-Ribulose 5-phosphate <=> D-Xylulose 5-phosphate (R01529, EC 5.1.3.1). Catalysed by ribulose-phosphate 3-epimerase: rpe (PTQ21_26540).
Step 5: D-Ribulose 5-phosphate <=> D-Ribose 5-phosphate. D-Ribose 5-phosphate <=> D-Ribulose 5-phosphate (R01056, EC 5.3.1.6). Catalysed by ribose 5-phosphate isomerase A: rpiA (PTQ21_16055).

Formaldehyde assimilation, ribulose monophosphate pathway (module M00345, complete in this genome)
Step 1: D-Ribulose 5-phosphate + Formaldehyde <=> D-arabino-Hex-3-ulose 6-phosphate (R05338, EC 4.1.2.43). Catalysed by 3-hexulose-6-phosphate synthase: hxlA (PTQ21_17645).
Step 2: D-arabino-Hex-3-ulose 6-phosphate <=> D-Fructose 6-phosphate (R05339, EC 5.3.1.27). Catalysed by 6-phospho-3-hexuloisomerase: hxlB (PTQ21_17650).
Step 3: D-Fructose 6-phosphate <=> D-Fructose 1,6-bisphosphate. ATP + D-Fructose 6-phosphate <=> ADP + D-Fructose 1,6-bisphosphate (R00756, EC 2.7.1.11). Catalysed by 6-phosphofructokinase 1: pfkA (PTQ21_15425).
Step 4: D-Fructose 1,6-bisphosphate <=> D-Glyceraldehyde 3-phosphate. D-Fructose 1,6-bisphosphate <=> Glycerone phosphate + D-Glyceraldehyde 3-phosphate (R01068, EC 4.1.2.13). Catalysed by fructose-bisphosphate aldolase, class II: fba (PTQ21_05785).

Serine biosynthesis, glycerate-3P => serine (module M00020, complete in this genome)
Step 1: 3-Phospho-D-glycerate <=> 3-Phosphonooxypyruvate. 3-Phospho-D-glycerate + NAD+ <=> 3-Phosphonooxypyruvate + NADH + H+ (R01513, EC 1.1.1.95). Catalysed by D-3-phosphoglycerate dehydrogenase / 2-oxoglutarate reductase: serA (PTQ21_25695).
Step 2: 3-Phosphonooxypyruvate <=> O-Phospho-L-serine. O-Phospho-L-serine + 2-Oxoglutarate <=> 3-Phosphonooxypyruvate + L-Glutamate (R04173, EC 2.6.1.52). Catalysed by phosphoserine aminotransferase: serC (PTQ21_14440).
Step 3: O-Phospho-L-serine => L-Serine. O-Phospho-L-serine + H2O <=> L-Serine + Orthophosphate (R00582, EC 3.1.3.3). Catalysed by phosphoserine phosphatase: PTQ21_24340.

Citrate cycle, first carbon oxidation, oxaloacetate => 2-oxoglutarate (module M00010, complete in this genome)
Step 1: Oxaloacetate + Acetyl-CoA => Citrate. Citrate + CoA <=> Acetyl-CoA + H2O + Oxaloacetate (R00351, EC 2.3.3.1, 2.3.3.5). Catalysed by citrate synthase: citZ (PTQ21_14895).
Step 2: Citrate => Isocitrate. Citrate <=> cis-Aconitate + H2O (R01325, EC 4.2.1.3). Catalysed by aconitate hydratase: acnA (PTQ21_08555). Then: Isocitrate <=> cis-Aconitate + H2O (R01900, EC 4.2.1.3). Catalysed by aconitate hydratase: acnA. Alternatively: Citrate <=> Isocitrate (R01324, EC 4.2.1.3). Catalysed by aconitate hydratase: acnA.
Step 3: Isocitrate => 2-Oxoglutarate. Isocitrate + NADP+ <=> Oxalosuccinate + NADPH + H+ (R01899, EC 1.1.1.42). Catalysed by isocitrate dehydrogenase: icd (PTQ21_14900). Then: Oxalosuccinate <=> 2-Oxoglutarate + CO2 (R00268, EC 1.1.1.42). Catalysed by isocitrate dehydrogenase: icd. Alternatively: Isocitrate + NADP+ <=> 2-Oxoglutarate + CO2 + NADPH + H+ (R00267, EC 1.1.1.42). Catalysed by isocitrate dehydrogenase: icd.

Proline biosynthesis, glutamate => proline (module M00015, complete in this genome)
Step 1: L-Glutamate => L-Glutamyl 5-phosphate. ATP + L-Glutamate <=> ADP + L-Glutamyl 5-phosphate (R00239, EC 2.7.2.11). Catalysed by glutamate 5-kinase: proB (PTQ21_25230).
Step 2: L-Glutamyl 5-phosphate => L-Glutamate 5-semialdehyde. L-Glutamate 5-semialdehyde + Orthophosphate + NADP+ <=> L-Glutamyl 5-phosphate + NADPH + H+ (R03313, EC 1.2.1.41). Catalysed by glutamate-5-semialdehyde dehydrogenase: PTQ21_25235.
Step 3: L-Glutamate 5-semialdehyde => (S)-1-Pyrroline-5-carboxylate. L-Glutamate 5-semialdehyde <=> (S)-1-Pyrroline-5-carboxylate + H2O (R03314). Non-enzymatic.
Step 4: (S)-1-Pyrroline-5-carboxylate => L-Proline. L-Proline + NADP+ <=> (S)-1-Pyrroline-5-carboxylate + NADPH + H+ (R01251, EC 1.5.1.2). Catalysed by pyrroline-5-carboxylate reductase: proC (PTQ21_25240).

Arginine biosynthesis, ornithine => arginine (module M00844, complete in this genome)
Step 1: Carbamoyl phosphate + L-Ornithine => L-Citrulline. Carbamoyl phosphate + L-Ornithine <=> Orthophosphate + L-Citrulline (R01398, EC 2.1.3.3). Catalysed by ornithine carbamoyltransferase: argF (PTQ21_02085).
Step 2: L-Citrulline + L-Aspartate => N-(L-Arginino)succinate. ATP + L-Citrulline + L-Aspartate <=> AMP + Diphosphate + N-(L-Arginino)succinate (R01954, EC 6.3.4.5). Catalysed by argininosuccinate synthase: PTQ21_02080.
Step 3: N-(L-Arginino)succinate => L-Arginine + Fumarate. N-(L-Arginino)succinate <=> Fumarate + L-Arginine (R01086, EC 4.3.2.1). Catalysed by argininosuccinate lyase: argH (PTQ21_02075), argH (PTQ21_28920).

Cysteine biosynthesis, serine => cysteine (module M00021, complete in this genome)
Step 1: L-Serine => O-Acetyl-L-serine. L-Serine + Acetyl-CoA <=> O-Acetyl-L-serine + CoA (R00586, EC 2.3.1.30). Catalysed by serine O-acetyltransferase: cysE (PTQ21_01810).
Step 2: O-Acetyl-L-serine + Hydrogen sulfide => L-Cysteine. O-Acetyl-L-serine + Hydrogen sulfide <=> L-Cysteine + Acetate (R00897, EC 2.5.1.47). Catalysed by cysteine synthase: cysK (PTQ21_05510), cysK (PTQ21_17425), cysK (PTQ21_26355).

Lysine biosynthesis, succinyl-DAP pathway, aspartate => lysine (module M00016, partly present)
Step 1: L-Aspartate => 4-Phospho-L-aspartate. Reaction R00480 (dapG, PTQ21_26115), as in step 1 of module M00017.
Step 2: 4-Phospho-L-aspartate => L-Aspartate 4-semialdehyde. Reaction R02291 (asd), as in step 2 of module M00017.
Step 3: L-Aspartate 4-semialdehyde => (2S,4S)-4-Hydroxy-2,3,4,5-tetrahydrodipicolinate. Reaction R10147 (dapA), as in step 3 of module M00527.
Step 4: (2S,4S)-4-Hydroxy-2,3,4,5-tetrahydrodipicolinate => 2,3,4,5-Tetrahydrodipicolinate. Reaction R04198 (dapB), as in step 4 of module M00527. Alternatively: Reaction R04199 (dapB), as in step 4 of module M00527.
Step 5: 2,3,4,5-Tetrahydrodipicolinate => N-Succinyl-2-L-amino-6-oxoheptanedioate. Reaction R04365. No gene is listed for this step.
Step 6: N-Succinyl-2-L-amino-6-oxoheptanedioate => N-Succinyl-LL-2,6-diaminoheptanedioate. N-Succinyl-LL-2,6-diaminoheptanedioate + 2-Oxoglutarate <=> N-Succinyl-2-L-amino-6-oxoheptanedioate + L-Glutamate (R04475, EC 2.6.1.17). Catalysed by acetylornithine/N-succinyldiaminopimelate aminotransferase: PTQ21_02090.
Step 7: N-Succinyl-LL-2,6-diaminoheptanedioate => LL-2,6-Diaminoheptanedioate. N-Succinyl-LL-2,6-diaminoheptanedioate + H2O <=> Succinate + LL-2,6-Diaminoheptanedioate (R02734, EC 3.5.1.18). Catalysed by succinyl-diaminopimelate desuccinylase: PTQ21_08010.
Step 8: LL-2,6-Diaminoheptanedioate => meso-2,6-Diaminoheptanedioate. Reaction R02735 (dapF), as in step 6 of module M00527.
Step 9: meso-2,6-Diaminoheptanedioate => L-Lysine. Reaction R00451 (lysA), as in step 7 of module M00527.

Tryptophan biosynthesis, chorismate => tryptophan (module M00023, partly present)
Step 1: Chorismate => Anthranilate. Chorismate + Ammonia <=> Anthranilate + Pyruvate + H2O (R00985, EC 4.1.3.27). Catalysed by anthranilate synthase component I: trpE (PTQ21_25485). Alternatively: Chorismate + L-Glutamine <=> Anthranilate + Pyruvate + L-Glutamate (R00986, EC 4.1.3.27). Catalysed by anthranilate synthase component I: trpE.
Step 2: Anthranilate => N-(5-Phospho-D-ribosyl)anthranilate. N-(5-Phospho-D-ribosyl)anthranilate + Diphosphate <=> Anthranilate + 5-Phospho-alpha-D-ribose 1-diphosphate (R01073, EC 2.4.2.18). Catalysed by anthranilate phosphoribosyltransferase: trpD (PTQ21_25480).
Step 3: N-(5-Phospho-D-ribosyl)anthranilate <=> 1-(2-Carboxyphenylamino)-1-deoxy-D-ribulose 5-phosphate (R03509, EC 5.3.1.24). Catalysed by phosphoribosylanthranilate isomerase: PTQ21_25470.
Step 4: 1-(2-Carboxyphenylamino)-1-deoxy-D-ribulose 5-phosphate => Indoleglycerol phosphate. 1-(2-Carboxyphenylamino)-1-deoxy-D-ribulose 5-phosphate <=> Indoleglycerol phosphate + CO2 + H2O (R03508, EC 4.1.1.48). Catalysed by indole-3-glycerol phosphate synthase: trpC (PTQ21_25475).
Step 5: Indoleglycerol phosphate => L-Tryptophan. L-Serine + Indoleglycerol phosphate <=> L-Tryptophan + D-Glyceraldehyde 3-phosphate + H2O (R02722, EC 4.2.1.20). Catalysed by tryptophan synthase alpha chain: trpA (PTQ21_25460); tryptophan synthase beta chain: trpB (PTQ21_25465).

Phenylalanine biosynthesis, chorismate => phenylpyruvate => phenylalanine (module M00024, partly present)
Step 1: Chorismate <=> Prephenate (R01715, EC 5.4.99.5). Catalysed by chorismate mutase: aroH (PTQ21_25495); chorismate mutase: PTQ21_30285; 3-deoxy-7-phosphoheptulonate synthase / chorismate mutase: PTQ21_18825.
Step 2: Prephenate => Phenylpyruvate. Prephenate <=> Phenylpyruvate + H2O + CO2 (R01373, EC 4.2.1.51). Catalysed by prephenate dehydratase: pheA (PTQ21_30265).
Step 3: Phenylpyruvate => L-Phenylalanine. L-Phenylalanine + 2-Oxoglutarate <=> Phenylpyruvate + L-Glutamate (R00694, EC 2.6.1.9). Catalysed by histidinol-phosphate aminotransferase: PTQ21_02205, hisC.

Tyrosine biosynthesis, chorismate => HPP => tyrosine (module M00025, partly present)
Step 1: Chorismate => Prephenate. Reaction R01715 (aroH, PTQ21_30285, PTQ21_18825), as in step 1 of module M00024.
Step 2: Prephenate => 3-(4-Hydroxyphenyl)pyruvate. Prephenate + NAD+ <=> 3-(4-Hydroxyphenyl)pyruvate + CO2 + NADH + H+ (R01728, EC 1.3.1.12). Catalysed by prephenate dehydrogenase: PTQ21_25450.
Step 3: 3-(4-Hydroxyphenyl)pyruvate => L-Tyrosine. L-Tyrosine + 2-Oxoglutarate <=> 3-(4-Hydroxyphenyl)pyruvate + L-Glutamate (R00734, EC 2.6.1.9). Catalysed by histidinol-phosphate aminotransferase: PTQ21_02205, hisC.

Isoleucine biosynthesis, pyruvate => 2-oxobutanoate (module M00535, partly present)
Step 1: Pyruvate => (R)-2-Methylmalate. Reaction R07399. No gene is listed for this step.
Step 2: (R)-2-Methylmalate => 2-Methylmaleate. (R)-2-Methylmalate <=> 2-Methylmaleate + H2O (R03896, EC 4.2.1.35). Catalysed by 3-isopropylmalate/(R)-2-methylmalate dehydratase large subunit: leuC (PTQ21_25170); 3-isopropylmalate/(R)-2-methylmalate dehydratase small subunit: leuD (PTQ21_25165).
Step 3: 2-Methylmaleate => D-erythro-3-Methylmalate. 2-Methylmaleate + H2O <=> D-erythro-3-Methylmalate (R03898, EC 4.2.1.35). Catalysed by 3-isopropylmalate/(R)-2-methylmalate dehydratase large subunit: leuC; 3-isopropylmalate/(R)-2-methylmalate dehydratase small subunit: leuD.
Step 4: D-erythro-3-Methylmalate => 2-Oxobutanoate. 2-Oxobutanoate + CO2 + NADH + H+ <=> D-erythro-3-Methylmalate + NAD+ (R00994, EC 1.1.1.85). Catalysed by 3-isopropylmalate dehydrogenase: leuB (PTQ21_14125).

Further reactions
- L-2-Amino-6-oxoheptanedioate => meso-2,6-Diaminoheptanedioate. meso-2,6-Diaminoheptanedioate + NADP+ + H2O <=> L-2-Amino-6-oxoheptanedioate + Ammonia + NADPH + H+ (R02755, EC 1.4.1.16). Catalysed by diaminopimelate dehydrogenase: PTQ21_28840.
- L-Threonine => 2-Oxobutanoate. L-Threonine <=> 2-Oxobutanoate + Ammonia (R00996, EC 4.3.1.19). Catalysed by threonine dehydratase: ilvA (PTQ21_08945).
- L-Methionine => S-Adenosyl-L-methionine. Orthophosphate + Diphosphate + S-Adenosyl-L-methionine <=> ATP + L-Methionine + H2O (R00177, EC 2.5.1.6). Catalysed by S-adenosylmethionine synthetase: metK (PTQ21_02305).
- S-Adenosyl-L-homocysteine => S-Ribosyl-L-homocysteine. S-Adenosyl-L-homocysteine + H2O <=> S-Ribosyl-L-homocysteine + Adenine (R00194, EC 3.2.2.9). Catalysed by adenosylhomocysteine nucleosidase: PTQ21_15760, PTQ21_26740.
- L-Arginine => L-Ornithine + Urea. L-Arginine + H2O <=> L-Ornithine + Urea (R00551, EC 3.5.3.1). Catalysed by arginase: rocF (PTQ21_06835), PTQ21_20610.
- O-Phospho-L-homoserine => L-Threonine. O-Phospho-L-homoserine + H2O <=> L-Threonine + Orthophosphate (R01466, EC 4.2.3.1). Catalysed by threonine synthase: thrC (PTQ21_30275).
- L-Arogenate => L-Phenylalanine. L-Arogenate <=> L-Phenylalanine + H2O + CO2 (R00691, EC 4.2.1.51). Catalysed by prephenate dehydratase: pheA.
- D-Ribose 5-phosphate => 5-Phospho-alpha-D-ribose 1-diphosphate. ATP + D-Ribose 5-phosphate <=> AMP + 5-Phospho-alpha-D-ribose 1-diphosphate (R01049, EC 2.7.6.1). Catalysed by ribose-phosphate pyrophosphokinase: PTQ21_05375, PTQ21_05980.
- 3-Methyl-2-oxobutanoic acid => alpha-Isopropylmalate. alpha-Isopropylmalate + CoA <=> Acetyl-CoA + 3-Methyl-2-oxobutanoic acid + H2O (R01213, EC 2.3.3.13). Catalysed by 2-isopropylmalate synthase: PTQ21_11715, PTQ21_14115, cimA (PTQ21_15520).
- alpha-Isopropylmalate => (2R,3S)-3-Isopropylmalate. (2R,3S)-3-Isopropylmalate <=> alpha-Isopropylmalate (R10170, EC 4.2.1.33). Catalysed by 3-isopropylmalate/(R)-2-methylmalate dehydratase large subunit: leuC; 3-isopropylmalate/(R)-2-methylmalate dehydratase small subunit: leuD.
- (2R,3S)-3-Isopropylmalate => 4-Methyl-2-oxopentanoate. (2R,3S)-3-Isopropylmalate + NAD+ <=> 4-Methyl-2-oxopentanoate + CO2 + NADH + H+ (R10052, EC 1.1.1.85). Catalysed by 3-isopropylmalate dehydrogenase: leuB.
- L-Aspartate => L-Asparagine. ATP + L-Aspartate + L-Glutamine + H2O <=> AMP + Diphosphate + L-Asparagine + L-Glutamate (R00578, EC 6.3.5.4). Catalysed by asparagine synthase (glutamine-hydrolysing): PTQ21_14585, asnB (PTQ21_28985), asnB (PTQ21_30525).
- L-Glutamate => L-Glutamine. ATP + L-Glutamate + Ammonia <=> ADP + Orthophosphate + L-Glutamine (R00253, EC 6.3.1.2). Catalysed by glutamine synthetase: glnA (PTQ21_14435), glnA (PTQ21_24455).
- L-Glutamine => L-Glutamate. 2 L-Glutamate + NADP+ <=> L-Glutamine + 2-Oxoglutarate + NADPH + H+ (R00114, EC 1.4.1.13). Catalysed by glutamate synthase (NADPH) large chain: gltB (PTQ21_11510); glutamate synthase (NADPH) small chain: PTQ21_24125.
- L-Threonine <=> Glycine. L-Threonine <=> Glycine + Acetaldehyde (R00751, EC 4.1.2.48). Catalysed by threonine aldolase: PTQ21_19730.
- Glycine <=> L-Serine. 5,10-Methylenetetrahydrofolate + Glycine + H2O <=> Tetrahydrofolate + L-Serine (R00945, EC 2.1.2.1). Catalysed by glycine hydroxymethyltransferase: PTQ21_02480.
- L-Serine => Pyruvate. L-Serine <=> Pyruvate + Ammonia (R00220, EC 4.3.1.17, 4.3.1.19). Catalysed by L-serine dehydratase: sdaAB (PTQ21_07635), sdaAA (PTQ21_07640); threonine dehydratase: ilvA.
- (S)-1-Pyrroline-5-carboxylate => L-Proline. L-Proline + NAD+ <=> (S)-1-Pyrroline-5-carboxylate + NADH + H+ (R01248, EC 1.5.1.2). Catalysed by pyrroline-5-carboxylate reductase: proC.
- O-Phospho-L-serine => L-Cysteine. O-Phospho-L-serine + Hydrogen sulfide <=> L-Cysteine + Orthophosphate (R07274, EC 2.5.1.47). Catalysed by cysteine synthase: cysK.
- L-Histidinol => L-Histidine. L-Histidinol + 2 NAD+ + H2O <=> L-Histidine + 2 NADH + 2 H+ (R01158, EC 1.1.1.23). Catalysed by histidinol dehydrogenase: hisD.
- L-Leucine <=> 4-Methyl-2-oxopentanoate. L-Leucine + 2-Oxoglutarate <=> 4-Methyl-2-oxopentanoate + L-Glutamate (R01090, EC 2.6.1.42). Catalysed by branched-chain amino acid aminotransferase: PTQ21_22705, ilvE.

Modules complete in this genome
- Lysine biosynthesis, DAP dehydrogenase pathway, aspartate => lysine (M00526)
- Lysine biosynthesis, DAP aminotransferase pathway, aspartate => lysine (M00527)
- Valine/isoleucine biosynthesis, pyruvate => valine / 2-oxobutanoate => isoleucine (M00019)
- Serine biosynthesis, glycerate-3P => serine (M00020)
- Cysteine biosynthesis, serine => cysteine (M00021)
- Shikimate pathway, phosphoenolpyruvate + erythrose-4P => chorismate (M00022)
- Histidine biosynthesis, PRPP => histidine (M00026)
- Ornithine biosynthesis, glutamate => ornithine (M00028)
- Formaldehyde assimilation, ribulose monophosphate pathway (M00345)
- Citrate cycle, first carbon oxidation, oxaloacetate => 2-oxoglutarate (M00010)
- Glycolysis, core module involving three-carbon compounds (M00002)
- PRPP biosynthesis, ribose-5P => PRPP (M00005)
- Pentose phosphate pathway, non-oxidative phase, fructose-6P => ribose-5P (M00007)
- Proline biosynthesis, glutamate => proline (M00015)
- Methionine biosynthesis, aspartate => homoserine => methionine (M00017)
- Threonine biosynthesis, aspartate => homoserine => threonine (M00018)
- Isoleucine biosynthesis, threonine => 2-oxobutanoate => isoleucine (M00570)
- Pentose phosphate pathway, archaea, fructose-6P => ribose-5P (M00580)
- Leucine biosynthesis, 2-oxoisovalerate => 2-oxoisocaproate (M00432)
- Arginine biosynthesis, ornithine => arginine (M00844)
